EMBL GEMs Brevibacillus agri 5 2: Pyrimidine catabolism
Organism: Brevibacillus agri 5 2
3 reactions and 2 genes.
The model file names no subsystems; reactions are grouped by the subsystem or pathway that their identifiers have in BiGG, VMH, KEGG or MetaCyc, so a group may be only a fragment of its pathway.

1. Dihydropyrimidinase (5,6-dihydrouracil) (DHPM1), EC 3.5.2.2
   5,6-dihydrouracil + H2O → H+ + N-Carbamoyl-beta-alanine  (cytosol)

2. B-ureidopropionase (UPPN), EC 3.5.1.6
   2 H+ + H2O + N-Carbamoyl-beta-alanine → Beta-Alanine + CO2 + Ammonium  (cytosol)
   Genes: WP_007779632.1

3. Dihydrouracil dehydrogenase (NADP) (DURAD), EC 1.3.1.2
   5,6-dihydrouracil + Nicotinamide adenine dinucleotide phosphate ⇌ H+ + Nicotinamide adenine dinucleotide phosphate - reduced + Uracil  (cytosol)
   Genes: WP_007780322.1